Pathway: Novobiocin biosynthesis - Campylobacter sp. GTC17093
KEGG pathway camq00401
Organism: Campylobacter sp. GTC17093
Genes are placed on KEGG's reference pathway by orthology. The organism may not use every step.
Only part of this genome's gene assignments is listed here.
Class: Metabolism > Biosynthesis of other secondary metabolites

## Reactions
  L-Tyrosine <=> 3-(4-Hydroxyphenyl)pyruvate. L-Tyrosine + 2-Oxoglutarate <=> 3-(4-Hydroxyphenyl)pyruvate + L-Glutamate (R00734, EC 2.6.1.9). Catalysed by histidinol-phosphate aminotransferase: hisC (GTC17093_10120).
